283734.2283 (emmamglass/PATHGENN): Fatty acid elongation
Organism: Staphylococcus pseudintermedius
19 reactions and 4 genes.
The model file names no subsystems; reactions are grouped by the subsystem or pathway that their identifiers have in BiGG, VMH, KEGG or MetaCyc, so a group may be only a fragment of its pathway.
The model names genes by KEGG entries, such as ssd:SPSINT_2294. These are probably homologs, not this organism's own genes.

1. 3-ketoacyl-CoA thiolase, EC 2.3.1.16
   3-Oxododecanoyl-CoA + CoA <=> Decanoyl-CoA + Acetyl-CoA  (cytosol)
   Genes: ssd:SPSINT_2294

2. Acetyl-Coa C-Acyltransferase, Putative / 3-Ketoacyl-Coa Thiolase, Putative, EC 2.3.1.16, 2.3.1.9
   Acetyl-CoA + Butyryl-CoA <=> 3-Oxohexanoyl-CoA + CoA  (cytosol)
   Genes: sdt:SPSE_2197 or ssd:SPSINT_2294

3. 3-Hydroxyacyl-Coa Dehydrogenase (C6:0), EC 1.1.1.211, 1.1.1.35
   NADH + H+ + 3-Oxohexanoyl-CoA <=> NAD + (S)-Hydroxyhexanoyl-CoA  (cytosol)
   Genes: sdt:SPSE_0173

4. Enoyl-Coa Hydratase (C6:0), EC 4.2.1.-, 4.2.1.17, 4.2.1.74
   (S)-Hydroxyhexanoyl-CoA <=> H2O + (2E)-Hexenoyl-CoA  (cytosol)
   Genes: dex:HWD60_13890

5. 3-ketoacyl-CoA thiolase, EC 2.3.1.155, 2.3.1.16
   3-Oxopalmitoyl-CoA + CoA <=> Myristoyl-CoA + Acetyl-CoA  (cytosol)
   Genes: ssd:SPSINT_2294

6. Acetyl-Coa C-Acyltransferase, Putative / 3-Ketoacyl-Coa Thiolase, Putative, EC 2.3.1.16
   Acetyl-CoA + Hexanoyl-CoA <=> 3-Oxooctanoyl-CoA + CoA  (cytosol)
   Genes: ssd:SPSINT_2294

7. 3-Hydroxyacyl-Coa Dehydrogenase (C8:0), EC 1.1.1.211, 1.1.1.35
   NADH + H+ + 3-Oxooctanoyl-CoA <=> NAD + (S)-Hydroxyoctanoyl-CoA  (cytosol)
   Genes: sdt:SPSE_0173

8. Enoyl-Coa Hydratase (C8:0), EC 4.2.1.17, 4.2.1.74
   (S)-Hydroxyoctanoyl-CoA <=> (2E)-Octenoyl-CoA + H2O  (cytosol)
   Genes: dex:HWD60_13890

9. 3-ketoacyl-CoA thiolase, EC 2.3.1.16
   3-Oxotetradecanoyl-CoA + CoA <=> Lauroyl-CoA + Acetyl-CoA  (cytosol)
   Genes: ssd:SPSINT_2294

10. 3-ketoacyl-CoA thiolase, EC 2.3.1.16
   3-Oxodecanoyl-CoA + CoA <=> Octanoyl-CoA + Acetyl-CoA  (cytosol)
   Genes: ssd:SPSINT_2294

11. (3S)-3-Hydroxyacyl-CoA hydro-lyase, EC 4.2.1.-, 4.2.1.134, 4.2.1.17
   (S)-3-Hydroxyacyl-CoA <=> trans-2-Enoyl-CoA + H2O  (cytosol)
   Genes: dex:HWD60_13890

12. 3-Hydroxyacyl-Coa Dehydrogenase (C16:0), EC 1.1.1.211, 1.1.1.35
   NADH + H+ + 3-Oxopalmitoyl-CoA <=> NAD + (S)-3-Hydroxyhexadecanoyl-CoA  (cytosol)
   Genes: sdt:SPSE_0173

13. Enoyl-Coa Hydratase (C16:0), EC 4.2.1.17, 4.2.1.74
   (S)-3-Hydroxyhexadecanoyl-CoA <=> (2E)-Hexadecenoyl-CoA + H2O  (cytosol)
   Genes: dex:HWD60_13890

14. 3-Hydroxyacyl-Coa Dehydrogenase (C10:0), EC 1.1.1.211, 1.1.1.35
   NADH + H+ + 3-Oxodecanoyl-CoA <=> NAD + (S)-Hydroxydecanoyl-CoA  (cytosol)
   Genes: sdt:SPSE_0173

15. Enoyl-Coa Hydratase (C10:0), EC 4.2.1.17, 4.2.1.74
   (S)-Hydroxydecanoyl-CoA <=> (2E)-Decenoyl-CoA + H2O  (cytosol)
   Genes: dex:HWD60_13890

16. 3-Hydroxyacyl-Coa Dehydrogenase (C12:0), EC 1.1.1.211, 1.1.1.35
   NADH + H+ + 3-Oxododecanoyl-CoA <=> NAD + (S)-3-Hydroxydodecanoyl-CoA  (cytosol)
   Genes: sdt:SPSE_0173

17. Enoyl-Coa Hydratase (C12:0), EC 4.2.1.17, 4.2.1.74
   (S)-3-Hydroxydodecanoyl-CoA <=> (2E)-Dodecenoyl-CoA + H2O  (cytosol)
   Genes: dex:HWD60_13890

18. 3-Hydroxyacyl-Coa Dehydrogenase (C14:0), EC 1.1.1.211, 1.1.1.35
   NADH + H+ + 3-Oxotetradecanoyl-CoA <=> NAD + (S)-3-Hydroxytetradecanoyl-CoA  (cytosol)
   Genes: sdt:SPSE_0173

19. Enoyl-Coa Hydratase (C14:0), EC 4.2.1.17, 4.2.1.74
   (S)-3-Hydroxytetradecanoyl-CoA <=> (2E)-Tetradecenoyl-CoA + H2O  (cytosol)
   Genes: dex:HWD60_13890

Genes: sdt:SPSE_2197, ssd:SPSINT_2294, dex:HWD60_13890, sdt:SPSE_0173